Biosynthesis of cofactors - Acinetobacter suaedae
KEGG pathway asue01240
Organism: Acinetobacter suaedae (Prokaryotes > Bacteria > other Gammaproteobacteria > Acinetobacter)
Projected from a reference pathway through KEGG orthologs, so not all of it need apply to this organism.
Only part of this genome's gene assignments is listed here.
Class: Pathway map

## Pimeloyl-ACP biosynthesis, BioC-BioH pathway, malonyl-ACP => pimeloyl-ACP (module M00572, complete in this genome)
1. Malonyl-[acyl-carrier protein] => Malonyl-[acp] methyl ester. S-Adenosyl-L-methionine + Malonyl-[acyl-carrier protein] <=> S-Adenosyl-L-homocysteine + Malonyl-[acp] methyl ester (R09543, EC 2.1.1.197). Catalysed by malonyl-CoA O-methyltransferase: bioC (F2A31_11770).
2. Malonyl-[acp] methyl ester => 3-Ketoglutaryl-[acp] methyl ester. Malonyl-[acp] methyl ester + Malonyl-[acyl-carrier protein] <=> 3-Ketoglutaryl-[acp] methyl ester + CO2 + Acyl-carrier protein (R10115, EC 2.3.1.41). Catalysed by 3-oxoacyl-[acyl-carrier-protein] synthase I: F2A31_11455.
3. 3-Ketoglutaryl-[acp] methyl ester => 3-Hydroxyglutaryl-[acp] methyl ester. Reaction R10116.
4. 3-Hydroxyglutaryl-[acp] methyl ester => Enoylglutaryl-[acp] methyl ester. 3-Hydroxyglutaryl-[acp] methyl ester <=> Enoylglutaryl-[acp] methyl ester + H2O (R10117, EC 4.2.1.59). Catalysed by 3-hydroxyacyl-[acyl-carrier-protein] dehydratase: fabZ (F2A31_08430).
5. Enoylglutaryl-[acp] methyl ester => Glutaryl-[acp] methyl ester. Reaction R10118.
6. Glutaryl-[acp] methyl ester => 3-Ketopimeloyl-[acp] methyl ester. Glutaryl-[acp] methyl ester + Malonyl-[acyl-carrier protein] <=> 3-Ketopimeloyl-[acp] methyl ester + CO2 + Acyl-carrier protein (R10119, EC 2.3.1.41). Catalysed by 3-oxoacyl-[acyl-carrier-protein] synthase I: F2A31_11455.
7. 3-Ketopimeloyl-[acp] methyl ester => 3-Hydroxypimeloyl-[acp] methyl ester. Reaction R10120.
8. 3-Hydroxypimeloyl-[acp] methyl ester => Enoylpimeloyl-[acp] methyl ester. 3-Hydroxypimeloyl-[acp] methyl ester <=> Enoylpimeloyl-[acp] methyl ester + H2O (R10121, EC 4.2.1.59). Catalysed by 3-hydroxyacyl-[acyl-carrier-protein] dehydratase: fabZ.
9. Enoylpimeloyl-[acp] methyl ester => Pimeloyl-[acyl-carrier protein] methyl ester. Reaction R10122.
10. Pimeloyl-[acyl-carrier protein] methyl ester => Pimeloyl-[acyl-carrier protein]. Pimeloyl-[acyl-carrier protein] methyl ester + H2O <=> Pimeloyl-[acyl-carrier protein] + Methanol (R09725, EC 3.1.1.85). Catalysed by pimeloyl-[acyl-carrier protein] methyl ester esterase: F2A31_11790.

## Heme biosynthesis, plants and bacteria, glutamate => heme (module M00121, complete in this genome)
1. L-Glutamate => L-Glutamyl-tRNA(Glu). Reaction R05578.
2. L-Glutamyl-tRNA(Glu) => (S)-4-Amino-5-oxopentanoate. Reaction R04109.
3. (S)-4-Amino-5-oxopentanoate => 5-Aminolevulinate. 5-Aminolevulinate <=> (S)-4-Amino-5-oxopentanoate (R02272, EC 5.4.3.8). Catalysed by glutamate-1-semialdehyde 2,1-aminomutase: hemL (F2A31_10510).
4. 5-Aminolevulinate => Porphobilinogen. 2 5-Aminolevulinate <=> Porphobilinogen + 2 H2O (R00036, EC 4.2.1.24). Catalysed by porphobilinogen synthase: hemB (F2A31_11230).
5. Porphobilinogen => Hydroxymethylbilane. 4 Porphobilinogen + H2O <=> Hydroxymethylbilane + 4 Ammonia (R00084, EC 2.5.1.61). Catalysed by hydroxymethylbilane synthase: hemC (F2A31_14340).
6. Hydroxymethylbilane => Uroporphyrinogen III. Reaction R03165.
7. Uroporphyrinogen III => Coproporphyrinogen III. Uroporphyrinogen III <=> Coproporphyrinogen III + 4 CO2 (R03197, EC 4.1.1.37). Catalysed by uroporphyrinogen decarboxylase: F2A31_10055.
8. Coproporphyrinogen III => Protoporphyrinogen IX. Coproporphyrinogen III + Oxygen <=> Protoporphyrinogen IX + 2 CO2 + 2 H2O (R03220, EC 1.3.3.3). Catalysed by coproporphyrinogen III oxidase: hemF (F2A31_01770).
9. Protoporphyrinogen IX => Protoporphyrin. Reaction R03222 or R09489 or R12605.
10. Protoporphyrin => Heme. Reaction R00310.

## Lipoic acid biosynthesis, plants and bacteria, octanoyl-ACP => dihydrolipoyl-E2/H (module M00881, complete in this genome)
1. Octanoyl-[acp] => [Lipoyl-carrier protein E2]-N6-octanoyl-L-lysine. Octanoyl-[acp] + Lipoyl-carrier protein E2 <=> [Lipoyl-carrier protein E2]-N6-octanoyl-L-lysine + Acyl-carrier protein (R12427, EC 2.3.1.181). Catalysed by lipoyl(octanoyl) transferase: lipB (F2A31_03950).
2. [Lipoyl-carrier protein E2]-N6-octanoyl-L-lysine => Enzyme N6-(dihydrolipoyl)lysine. [Lipoyl-carrier protein E2]-N6-octanoyl-L-lysine + [Fe-S] cluster scaffold protein carrying a [4Fe-4S]2+ cluster + 2 S-Adenosyl-L-methionine + 2 Reduced [2Fe-2S] ferredoxin + 8 H+ <=> Enzyme N6-(dihydrolipoyl)lysine + [Fe-S] cluster scaffold protein + 2 Hydrogen sulfide + 4 Fe2+ + 2 L-Methionine + 2 5'-Deoxyadenosine + 2 Oxidized [2Fe-2S] ferredoxin (R12423, EC 2.8.1.8). Catalysed by lipoyl synthase: lipA (F2A31_09380).
3. From the substrate of step 1: Octanoyl-[acp] => [Glycine cleavage system H]-N6-octanoyl-L-lysine. Octanoyl-[acp] + Glycine cleavage system H <=> [Glycine cleavage system H]-N6-octanoyl-L-lysine + Acyl-carrier protein (R12428, EC 2.3.1.181). Catalysed by lipoyl(octanoyl) transferase: lipB.
4. [Glycine cleavage system H]-N6-octanoyl-L-lysine => Dihydrolipoylprotein. [Glycine cleavage system H]-N6-octanoyl-L-lysine + [Fe-S] cluster scaffold protein carrying a [4Fe-4S]2+ cluster + 2 S-Adenosyl-L-methionine + 2 Reduced [2Fe-2S] ferredoxin + 8 H+ <=> Dihydrolipoylprotein + [Fe-S] cluster scaffold protein + 2 Hydrogen sulfide + 4 Fe2+ + 2 L-Methionine + 2 5'-Deoxyadenosine + 2 Oxidized [2Fe-2S] ferredoxin (R12424, EC 2.8.1.8). Catalysed by lipoyl synthase: lipA.

## Coenzyme A biosynthesis, pantothenate => CoA (module M00120, complete in this genome)
1. Pantothenate => D-4'-Phosphopantothenate. Reaction R03018.
2. D-4'-Phosphopantothenate => (R)-4'-Phosphopantothenoyl-L-cysteine. CTP + D-4'-Phosphopantothenate + L-Cysteine <=> CMP + Diphosphate + (R)-4'-Phosphopantothenoyl-L-cysteine (R04231, EC 6.3.2.5). Catalysed by phosphopantothenoylcysteine decarboxylase / phosphopantothenate---cysteine ligase: coaBC (F2A31_13065).
3. (R)-4'-Phosphopantothenoyl-L-cysteine => Pantetheine 4'-phosphate. (R)-4'-Phosphopantothenoyl-L-cysteine <=> Pantetheine 4'-phosphate + CO2 (R03269, EC 4.1.1.36). Catalysed by phosphopantothenoylcysteine decarboxylase / phosphopantothenate---cysteine ligase: coaBC.
4. Pantetheine 4'-phosphate => Dephospho-CoA. ATP + Pantetheine 4'-phosphate <=> Diphosphate + Dephospho-CoA (R03035, EC 2.7.7.3). Catalysed by pantetheine-phosphate adenylyltransferase: coaD (F2A31_11500).
5. Dephospho-CoA => CoA. Reaction R00130.

## Biotin biosynthesis, pimeloyl-ACP/CoA => biotin (module M00123, complete in this genome)
1. Pimeloyl-[acyl-carrier protein] => 8-Amino-7-oxononanoate. Reaction R10124.
2. New starting compound: Pimeloyl-CoA => 8-Amino-7-oxononanoate. Reaction R03210.
3. 8-Amino-7-oxononanoate => 7,8-Diaminononanoate. S-Adenosyl-L-methionine + 8-Amino-7-oxononanoate <=> S-Adenosyl-4-methylthio-2-oxobutanoate + 7,8-Diaminononanoate (R03231, EC 2.6.1.62). Catalysed by adenosylmethionine---8-amino-7-oxononanoate aminotransferase: bioA (F2A31_11780).
4. 7,8-Diaminononanoate => Dethiobiotin. ATP + 7,8-Diaminononanoate + CO2 <=> ADP + Orthophosphate + Dethiobiotin (R03182, EC 6.3.3.3). Catalysed by dethiobiotin synthetase: bioD (F2A31_11765).
5. Dethiobiotin => Biotin. Dethiobiotin + Sulfur donor + 2 S-Adenosyl-L-methionine + 2 e- + 2 H+ <=> Biotin + 2 L-Methionine + 2 5'-Deoxyadenosine (R01078, EC 2.8.1.6). Catalysed by biotin synthase: bioB (F2A31_08930).

## Siroheme biosynthesis, glutamyl-tRNA => siroheme (module M00846, partly present)
1. L-Glutamyl-tRNA(Glu) => (S)-4-Amino-5-oxopentanoate. Reaction R04109.
2. (S)-4-Amino-5-oxopentanoate => 5-Aminolevulinate. Reaction R02272 (hemL), as in step 3 of module M00121.
3. 5-Aminolevulinate => Porphobilinogen. Reaction R00036 (hemB), as in step 4 of module M00121.
4. Porphobilinogen => Hydroxymethylbilane. Reaction R00084 (hemC), as in step 5 of module M00121.
5. Hydroxymethylbilane => Uroporphyrinogen III. Reaction R03165.
6. Uroporphyrinogen III => Precorrin 2. 2 S-Adenosyl-L-methionine + Uroporphyrinogen III <=> 2 S-Adenosyl-L-homocysteine + Precorrin 2 (R03194, EC 2.1.1.107). Catalysed by uroporphyrin-III C-methyltransferase / precorrin-2 dehydrogenase / sirohydrochlorin ferrochelatase: cobA (F2A31_03905).
7. Precorrin 2 => Sirohydrochlorin. Precorrin 2 + NAD+ <=> Sirohydrochlorin + NADH + H+ (R03947, EC 1.3.1.76). Catalysed by uroporphyrin-III C-methyltransferase / precorrin-2 dehydrogenase / sirohydrochlorin ferrochelatase: cobA.
8. Sirohydrochlorin => Siroheme. Siroheme + 2 H+ <=> Fe2+ + Sirohydrochlorin (R02864, EC 4.99.1.4). Catalysed by uroporphyrin-III C-methyltransferase / precorrin-2 dehydrogenase / sirohydrochlorin ferrochelatase: cobA.

## Ubiquinone biosynthesis, prokaryotes, chorismate (+ polyprenyl-PP) => ubiquinol (module M00117, partly present)
1. Chorismate <=> 4-Hydroxybenzoate. Reaction R01302.
2. 4-Hydroxybenzoate + all-trans-Polyprenyl diphosphate => 4-Hydroxy-3-polyprenylbenzoate. Reaction R05000.
3. 4-Hydroxy-3-polyprenylbenzoate => 2-Polyprenylphenol. Reaction R04985.
4. 2-Polyprenylphenol => 2-Polyprenyl-6-hydroxyphenol. Reaction R08768.
5. 2-Polyprenyl-6-hydroxyphenol => 2-Polyprenyl-6-methoxyphenol. 2-Polyprenyl-6-hydroxyphenol + S-Adenosyl-L-methionine <=> 2-Polyprenyl-6-methoxyphenol + S-Adenosyl-L-homocysteine (R08769, EC 2.1.1.222). Catalysed by 2-polyprenyl-6-hydroxyphenyl methylase / 3-demethylubiquinone-9 3-methyltransferase: ubiG (F2A31_15440).
6. 2-Polyprenyl-6-methoxyphenol => 2-Methoxy-6-all-trans-polyprenyl-1,4-benzoquinol. 2-Polyprenyl-6-methoxyphenol + Oxygen <=> 2-Methoxy-6-all-trans-polyprenyl-1,4-benzoquinol + H2O (R12658, EC 1.14.13.-). Catalysed by 2-octaprenyl-6-methoxyphenol hydroxylase: ubiH (F2A31_10185).
7. 2-Methoxy-6-all-trans-polyprenyl-1,4-benzoquinol => 5-Methoxy-2-methyl-3-(all-trans-polyprenyl)benzene-1,4-diol. S-Adenosyl-L-methionine + 2-Methoxy-6-all-trans-polyprenyl-1,4-benzoquinol <=> S-Adenosyl-L-homocysteine + 5-Methoxy-2-methyl-3-(all-trans-polyprenyl)benzene-1,4-diol (R09737, EC 2.1.1.201). Catalysed by demethylmenaquinone methyltransferase / 2-methoxy-6-polyprenyl-1,4-benzoquinol methylase: ubiE (F2A31_13885).
8. 5-Methoxy-2-methyl-3-(all-trans-polyprenyl)benzene-1,4-diol => 3-Demethylubiquinol. 5-Methoxy-2-methyl-3-(all-trans-polyprenyl)benzene-1,4-diol + Reduced acceptor + Oxygen <=> 3-Demethylubiquinol + Acceptor + H2O (R12067, EC 1.14.99.60). Catalysed by 3-demethoxyubiquinol 3-hydroxylase: coq7 (F2A31_09210).
9. 3-Demethylubiquinol => Ubiquinol. S-Adenosyl-L-methionine + 3-Demethylubiquinol <=> S-Adenosyl-L-homocysteine + Ubiquinol (R12657, EC 2.1.1.64). Catalysed by 2-polyprenyl-6-hydroxyphenyl methylase / 3-demethylubiquinone-9 3-methyltransferase: ubiG.

## Pyridoxal phosphate biosynthesis, erythrose-4P => pyridoxal-P (module M00124, partly present)
1. D-Erythrose 4-phosphate <=> 4-Phospho-D-erythronate. Reaction R01825.
2. 4-Phospho-D-erythronate <=> 2-Oxo-3-hydroxy-4-phosphobutanoate. Reaction R04210.
3. 2-Oxo-3-hydroxy-4-phosphobutanoate <=> O-Phospho-4-hydroxy-L-threonine. O-Phospho-4-hydroxy-L-threonine + 2-Oxoglutarate <=> 2-Oxo-3-hydroxy-4-phosphobutanoate + L-Glutamate (R05085, EC 2.6.1.52). Catalysed by phosphoserine aminotransferase: serC (F2A31_04640).
4. O-Phospho-4-hydroxy-L-threonine => 2-Amino-3-oxo-4-phosphonooxybutyrate. O-Phospho-4-hydroxy-L-threonine + NAD+ <=> 2-Amino-3-oxo-4-phosphonooxybutyrate + NADH + H+ (R05681, EC 1.1.1.262). Catalysed by 4-hydroxythreonine-4-phosphate dehydrogenase: pdxA (F2A31_02615).
5. 2-Amino-3-oxo-4-phosphonooxybutyrate => 3-Amino-2-oxopropyl phosphate. 2-Amino-3-oxo-4-phosphonooxybutyrate <=> 3-Amino-2-oxopropyl phosphate + CO2 (R07406, EC 1.1.1.262). Catalysed by 4-hydroxythreonine-4-phosphate dehydrogenase: pdxA.
6. 3-Amino-2-oxopropyl phosphate => Pyridoxine phosphate. 3-Amino-2-oxopropyl phosphate + 1-Deoxy-D-xylulose 5-phosphate <=> Pyridoxine phosphate + Orthophosphate + 2 H2O (R05838, EC 2.6.99.2). Catalysed by pyridoxine 5-phosphate synthase: pdxJ (F2A31_05015).
7. Pyridoxine phosphate => Pyridoxal phosphate. Pyridoxine phosphate + Oxygen <=> Hydrogen peroxide + Pyridoxal phosphate (R00278, EC 1.4.3.5). Catalysed by pyridoxamine 5'-phosphate oxidase: pdxH (F2A31_00750).

## Further reactions
* GTP => 2,5-Diamino-6-(5-phospho-D-ribosylamino)pyrimidin-4(3H)-one. GTP + 4 H2O <=> Formate + 2,5-Diamino-6-(5-phospho-D-ribosylamino)pyrimidin-4(3H)-one + 2 Orthophosphate (R00425, EC 3.5.4.25). Catalysed by GTP cyclohydrolase II: ribA (F2A31_01780); 3,4-dihydroxy 2-butanone 4-phosphate synthase / GTP cyclohydrolase II: ribB (F2A31_00360).
* 2,5-Diamino-6-(5-phospho-D-ribosylamino)pyrimidin-4(3H)-one => 5-Amino-6-(5'-phosphoribosylamino)uracil. 2,5-Diamino-6-(5-phospho-D-ribosylamino)pyrimidin-4(3H)-one + H2O <=> 5-Amino-6-(5'-phosphoribosylamino)uracil + Ammonia (R03459, EC 3.5.4.26). Catalysed by diaminohydroxyphosphoribosylaminopyrimidine deaminase / 5-amino-6-(5-phosphoribosylamino)uracil reductase: ribD (F2A31_14510).
* 5-Amino-6-(5'-phosphoribosylamino)uracil => 5-Amino-6-(5'-phospho-D-ribitylamino)uracil. 5-Amino-6-(5'-phospho-D-ribitylamino)uracil + NADP+ <=> 5-Amino-6-(5'-phosphoribosylamino)uracil + NADPH + H+ (R03458, EC 1.1.1.193). Catalysed by diaminohydroxyphosphoribosylaminopyrimidine deaminase / 5-amino-6-(5-phosphoribosylamino)uracil reductase: ribD.
* D-Ribulose 5-phosphate => L-3,4-Dihydroxybutan-2-one 4-phosphate. D-Ribulose 5-phosphate <=> L-3,4-Dihydroxybutan-2-one 4-phosphate + Formate (R07281, EC 4.1.99.12). Catalysed by 3,4-dihydroxy 2-butanone 4-phosphate synthase: ribB (F2A31_11610); 3,4-dihydroxy 2-butanone 4-phosphate synthase / GTP cyclohydrolase II: ribB.
* 5-Amino-6-(1-D-ribitylamino)uracil + L-3,4-Dihydroxybutan-2-one 4-phosphate => 6,7-Dimethyl-8-(D-ribityl)lumazine. 5-Amino-6-(1-D-ribitylamino)uracil + L-3,4-Dihydroxybutan-2-one 4-phosphate <=> 6,7-Dimethyl-8-(D-ribityl)lumazine + 2 H2O + Orthophosphate (R04457, EC 2.5.1.78). Catalysed by 6,7-dimethyl-8-ribityllumazine synthase: ribE (F2A31_00355).
* Aminoimidazole ribotide => 4-Amino-2-methyl-5-(phosphooxymethyl)pyrimidine. Aminoimidazole ribotide + S-Adenosyl-L-methionine <=> 4-Amino-2-methyl-5-(phosphooxymethyl)pyrimidine + 5'-Deoxyadenosine + L-Methionine + Formate + CO (R03472, EC 4.1.99.17). Catalysed by phosphomethylpyrimidine synthase: thiC (F2A31_14370).
* Thiamin monophosphate => Thiamin diphosphate. ATP + Thiamin monophosphate <=> ADP + Thiamin diphosphate (R00617, EC 2.7.4.16). Catalysed by thiamine-monophosphate kinase: thiL (F2A31_00345).
* Demethylmenaquinol => Menaquinol. Demethylmenaquinol + S-Adenosyl-L-methionine <=> Menaquinol + S-Adenosyl-L-homocysteine (R09736, EC 2.1.1.163). Catalysed by demethylmenaquinone methyltransferase / 2-methoxy-6-polyprenyl-1,4-benzoquinol methylase: ubiE.
* Adenosyl cobinamide => Adenosyl cobinamide phosphate. Adenosyl cobinamide + ATP <=> Adenosyl cobinamide phosphate + ADP (R05221, EC 2.7.1.156). Catalysed by adenosylcobinamide kinase / adenosylcobinamide-phosphate guanylyltransferase: cobU (F2A31_08300).
* Adenosyl cobinamide => Adenosyl cobinamide phosphate. Adenosyl cobinamide + GTP <=> Adenosyl cobinamide phosphate + GDP (R06558, EC 2.7.1.156). Catalysed by adenosylcobinamide kinase / adenosylcobinamide-phosphate guanylyltransferase: cobU.
* Adenosyl cobinamide phosphate => Adenosine-GDP-cobinamide. Adenosyl cobinamide phosphate + GTP <=> Adenosine-GDP-cobinamide + Diphosphate (R05222, EC 2.7.7.62). Catalysed by adenosylcobinamide kinase / adenosylcobinamide-phosphate guanylyltransferase: cobU.
* Dimethylbenzimidazole => N1-(5-Phospho-alpha-D-ribosyl)-5,6-dimethylbenzimidazole. Nicotinate D-ribonucleotide + Dimethylbenzimidazole <=> Nicotinate + N1-(5-Phospho-alpha-D-ribosyl)-5,6-dimethylbenzimidazole + H+ (R04148, EC 2.4.2.21). Catalysed by nicotinate-nucleotide--dimethylbenzimidazole phosphoribosyltransferase: cobT (F2A31_08295).
* Glycine => Iminoglycine. Glycine + Oxygen <=> Iminoglycine + Hydrogen peroxide (R07463, EC 1.4.3.19). Catalysed by glycine oxidase: thiO (F2A31_11235).
* 7,8-Dihydroneopterin => 6-(Hydroxymethyl)-7,8-dihydropterin. 7,8-Dihydroneopterin <=> Glycolaldehyde + 6-(Hydroxymethyl)-7,8-dihydropterin (R03504, EC 4.1.2.25). Catalysed by 7,8-dihydroneopterin aldolase/epimerase/oxygenase: folB (F2A31_09225).
* 6-(Hydroxymethyl)-7,8-dihydropterin => Dihydropteroate. 6-(Hydroxymethyl)-7,8-dihydropterin + 4-Aminobenzoate <=> Dihydropteroate + H2O (R03066, EC 2.5.1.15). Catalysed by dihydropteroate synthase: folP (F2A31_04195).
* 6-Hydroxymethyl-7,8-dihydropterin diphosphate => Dihydropteroate. 6-Hydroxymethyl-7,8-dihydropterin diphosphate + 4-Aminobenzoate <=> Diphosphate + Dihydropteroate (R03067, EC 2.5.1.15). Catalysed by dihydropteroate synthase: folP.
* Dihydropteroate => Dihydrofolate. ATP + Dihydropteroate + L-Glutamate <=> ADP + Orthophosphate + Dihydrofolate (R02237, EC 6.3.2.12, 6.3.2.17). Catalysed by dihydrofolate synthase / folylpolyglutamate synthase: folC (F2A31_03085).
* D-Glucose 1-phosphate => UDP-glucose. UTP + D-Glucose 1-phosphate <=> Diphosphate + UDP-glucose (R00289, EC 2.7.7.9). Catalysed by UTP--glucose-1-phosphate uridylyltransferase: galU (F2A31_15250).
* 3-Methyl-2-oxobutanoic acid => 2-Dehydropantoate. 5,10-Methylenetetrahydrofolate + 3-Methyl-2-oxobutanoic acid + H2O <=> Tetrahydrofolate + 2-Dehydropantoate (R01226, EC 2.1.2.11). Catalysed by 3-methyl-2-oxobutanoate hydroxymethyltransferase: panB (F2A31_12690).
* Thiamin monophosphate => Thiamine. Thiamin monophosphate + H2O <=> Thiamine + Orthophosphate (R02135, EC 3.1.3.1). Catalysed by alkaline phosphatase: phoA (F2A31_07435).
* L-Glutamine => Carbamoyl phosphate. 2 ATP + L-Glutamine + HCO3- + H2O <=> 2 ADP + Orthophosphate + L-Glutamate + Carbamoyl phosphate (R00575, EC 6.3.5.5). Catalysed by carbamoyl-phosphate synthase large subunit: carB (F2A31_04160); carbamoyl-phosphate synthase small subunit: carA (F2A31_04165).
* N-Carbamoyl-L-aspartate => (S)-Dihydroorotate. (S)-Dihydroorotate + H2O <=> N-Carbamoyl-L-aspartate (R01993, EC 3.5.2.3). Catalysed by dihydroorotase: F2A31_06000.
* Orotate + 5-Phospho-alpha-D-ribose 1-diphosphate => Orotidine 5'-phosphate. Orotidine 5'-phosphate + Diphosphate <=> Orotate + 5-Phospho-alpha-D-ribose 1-diphosphate (R01870, EC 2.4.2.10). Catalysed by orotate phosphoribosyltransferase: pyrE (F2A31_00600).
* Orotidine 5'-phosphate => UMP. Orotidine 5'-phosphate <=> UMP + CO2 (R00965, EC 4.1.1.23). Catalysed by orotidine-5'-phosphate decarboxylase: pyrF (F2A31_07215).
* L-Aspartate => Iminoaspartate. L-Aspartate + Oxygen <=> Iminoaspartate + Hydrogen peroxide (R00481, EC 1.4.3.16). Catalysed by L-aspartate oxidase: nadB (F2A31_04965).
* Iminoaspartate => Quinolinate. Quinolinate + 2 H2O + Orthophosphate <=> Iminoaspartate + Glycerone phosphate (R04292, EC 2.5.1.72). Catalysed by quinolinate synthase: nadA (F2A31_12290).
* GTP => (8S)-3',8-Cyclo-7,8-dihydroguanosine 5'-triphosphate. GTP + S-Adenosyl-L-methionine + Reduced acceptor <=> (8S)-3',8-Cyclo-7,8-dihydroguanosine 5'-triphosphate + 5'-Deoxyadenosine + L-Methionine + Acceptor (R09394, EC 4.1.99.22). Catalysed by GTP 3',8-cyclase: moaA (F2A31_08595).
* 8-Amino-7-(carboxyamino)nonanoate => Dethiobiotin. 8-Amino-7-(carboxyamino)nonanoate + ATP <=> Dethiobiotin + ADP + Orthophosphate (R12934, EC 6.3.3.3). Catalysed by dethiobiotin synthetase: bioD.
* N6-(1,2-Dicarboxyethyl)-AMP => AMP. N6-(1,2-Dicarboxyethyl)-AMP <=> Fumarate + AMP (R01083, EC 4.3.2.2). Catalysed by adenylosuccinate lyase: purB (F2A31_05645).
* UMP <=> UDP. ATP + UMP <=> ADP + UDP (R00158, EC 2.7.4.22). Catalysed by uridylate kinase: pyrH (F2A31_08475).
* 5,10-Methylenetetrahydrofolate <=> 5,10-Methenyltetrahydrofolate. 5,10-Methylenetetrahydrofolate + NADP+ <=> 5,10-Methenyltetrahydrofolate + NADPH (R01220, EC 1.5.1.5). Catalysed by methylenetetrahydrofolate dehydrogenase (NADP+) / methenyltetrahydrofolate cyclohydrolase: folD (F2A31_10835).
* 5,10-Methenyltetrahydrofolate <=> 10-Formyltetrahydrofolate. 5,10-Methenyltetrahydrofolate + H2O <=> 10-Formyltetrahydrofolate + H+ (R01655, EC 3.5.4.9). Catalysed by methylenetetrahydrofolate dehydrogenase (NADP+) / methenyltetrahydrofolate cyclohydrolase: folD.
* gamma-L-Glutamyl-L-cysteine => Glutathione. ATP + gamma-L-Glutamyl-L-cysteine + Glycine <=> ADP + Orthophosphate + Glutathione (R00497, EC 6.3.2.3). Catalysed by glutathione synthase: gshB (F2A31_00650).
* 7,8-Dihydroneopterin 3'-triphosphate => 7,8-Dihydroneopterin. 7,8-Dihydroneopterin 3'-triphosphate + 3 H2O <=> 7,8-Dihydroneopterin + 3 Orthophosphate (R04620, EC 3.1.3.1). Catalysed by alkaline phosphatase: phoA.
* Chorismate => 4-Amino-4-deoxychorismate. Chorismate + L-Glutamine <=> 4-Amino-4-deoxychorismate + L-Glutamate (R01716, EC 2.6.1.85). Catalysed by para-aminobenzoate synthetase component I: pabB (F2A31_12415).
* 4-Amino-4-deoxychorismate => 4-Aminobenzoate. 4-Amino-4-deoxychorismate <=> 4-Aminobenzoate + Pyruvate (R05553, EC 4.1.3.38). Catalysed by 4-amino-4-deoxychorismate lyase: pabC (F2A31_04950).
* Heme => Heme O. Heme + H2O + trans,trans-Farnesyl diphosphate <=> Heme O + Diphosphate (R07411, EC 2.5.1.141). Catalysed by heme o synthase: cyoE (F2A31_09625).
* GTP => 7,8-Dihydroneopterin 3'-triphosphate. GTP + H2O <=> 7,8-Dihydroneopterin 3'-triphosphate + Formate (R00424, EC 3.5.4.16). Catalysed by GTP cyclohydrolase IA: folE (F2A31_10030).
* Tetrahydrofolate <=> THF-L-glutamate. ATP + Tetrahydrofolate + L-Glutamate <=> ADP + Orthophosphate + THF-L-glutamate (R00942, EC 6.3.2.17). Catalysed by dihydrofolate synthase / folylpolyglutamate synthase: folC.
* 5-(2-Hydroxyethyl)-4-methylthiazole => 4-Methyl-5-(2-phosphooxyethyl)thiazole. ATP + 5-(2-Hydroxyethyl)-4-methylthiazole <=> ADP + 4-Methyl-5-(2-phosphooxyethyl)thiazole (R04448, EC 2.7.1.50). Catalysed by hydroxyethylthiazole kinase: thiM (F2A31_06440).
* Enzyme N6-(dihydrolipoyl)lysine <=> Enzyme N6-(lipoyl)lysine. Enzyme N6-(dihydrolipoyl)lysine + NAD+ <=> Enzyme N6-(lipoyl)lysine + NADH + H+ (R07618, EC 1.8.1.4). Catalysed by dihydrolipoyl dehydrogenase: lpdA (F2A31_04035).
* Nicotinamide => Nicotinate. Nicotinamide + H2O <=> Nicotinate + Ammonia (R01268, EC 3.5.1.19). Catalysed by nicotinamidase/pyrazinamidase: pncA (F2A31_00315).
* Nicotinate => Nicotinate D-ribonucleotide. Nicotinate D-ribonucleotide + Diphosphate + ADP + Orthophosphate <=> Nicotinate + 5-Phospho-alpha-D-ribose 1-diphosphate + ATP + H2O + H+ (R01724, EC 6.3.4.21). Catalysed by nicotinate phosphoribosyltransferase: pncB (F2A31_00400).
* THF-polyglutamate <=> THF-polyglutamate. ATP + THF-polyglutamate(n) + L-Glutamate <=> ADP + Orthophosphate + THF-polyglutamate(n+1) (R04241, EC 6.3.2.17). Catalysed by dihydrofolate synthase / folylpolyglutamate synthase: folC.

## Modules complete in this genome
* Adenine ribonucleotide biosynthesis, IMP => ADP,ATP (M00049)
* Coenzyme A biosynthesis, pantothenate => CoA (M00120)
* Heme biosynthesis, plants and bacteria, glutamate => heme (M00121)
* Biotin biosynthesis, pimeloyl-ACP/CoA => biotin (M00123)
* Pimeloyl-ACP biosynthesis, BioC-BioH pathway, malonyl-ACP => pimeloyl-ACP (M00572)
* Lipoic acid biosynthesis, plants and bacteria, octanoyl-ACP => dihydrolipoyl-E2/H (M00881)
